. (ModelSEED/MicrobiomeNotebooks): Glycerophospholipid metabolism
Organism: [Clostridium] methylpentosum DSM 5476
7 reactions and 1 gene.
The model file names no subsystems; reactions are grouped by the subsystem or pathway that their identifiers have in BiGG, VMH, KEGG or MetaCyc, so a group may be only a fragment of its pathway.

1. sn-Glycerol-3-phosphate:NADP+ 2-oxidoreductase, EC 1.1.1.94
   NADP + Glycerol-3-phosphate <-> NADPH + H+ + Glycerone-phosphate  (cytosol)
   Genes: PCLDCI_01855

2. sn-Glycerol-3-phosphate:NAD+ 2-oxidoreductase, EC 1.1.1.8, 1.1.1.94
   NAD + Glycerol-3-phosphate <-> NADH + H+ + Glycerone-phosphate  (cytosol)
   Genes: PCLDCI_01855

3. Geranylgeranyl diphosphate:sn-glyceryl phosphate geranylgeranyltransferase, EC 2.5.1.41
   Glycerol-3-phosphate + Geranylgeranyl diphosphate -> sn-3-O-(Geranylgeranyl)glycerol 1-phosphate + PPi  (cytosol)

4. Geranylgeranyl diphosphate:sn-3-O-(geranylgeranyl)glycerol 1-phosphate geranylgeranyltransferase, EC 2.5.1.42
   Geranylgeranyl diphosphate + sn-3-O-(Geranylgeranyl)glycerol 1-phosphate -> 2,3-Bis-O-(geranylgeranyl)glycerol 1-phosphate + PPi + H+  (cytosol)

5. CTP:2,3-bis-O-(geranylgeranyl)-sn-glycerol-1-phosphatecytidylyltransferase, EC 2.7.7.67
   CTP + 2,3-Bis-O-(geranylgeranyl)glycerol 1-phosphate -> PPi + CDP-2,3-bis-O-(geranylgeranyl)-sn-glycerol  (cytosol)

6. CDP-2,3-bis-O-(geranylgeranyl)-sn-glycerol:L-serine 2,3-bis-O-(geranylgeranyl)-sn-glycerol phosphotransferase, EC 2.7.8.38
   CDP-2,3-bis-O-(geranylgeranyl)-sn-glycerol + L-Serine -> CMP + H+ + (2S,8S,12E,16E,20E)-2-azaniumyl-13,17,21,25-tetramethyl-5-oxido-8-{[(2E,6E,10E)-3,7,11,15-tetramethylhexadeca-2,6,10,14-tetraen-1-yl]oxy}-4,6,10-trioxa-5-phosphahexacosa-12,16,20,24-tetraen-1-oate 5-oxide  (cytosol)

7. 2,3-bis-(O-phytany)l-sn-glycerol 1-phosphate:NAD+ oxidoreductase, EC 1.3.1.101
   8 NADH + 8 H+ + 2,3-Bis-O-(geranylgeranyl)glycerol 1-phosphate -> 8 NAD + (2S)-2,3-bis{[(3R,7R,11R)-3,7,11,15-tetramethylhexadecyl]oxy}propyl phosphate  (cytosol)